A KEGG organism pathway
Organism: Pseudomonas sp. MRSN12121 (Prokaryotes > Bacteria > other Gammaproteobacteria > Pseudomonas) (part 2 of 2)
The steps and any description are KEGG's general ones. This genome's genes are matched to them by orthology.

Reaction sequence 14
4) [Glycine cleavage system H]-N6-octanoyl-L-lysine => Dihydrolipoylprotein. [Glycine cleavage system H]-N6-octanoyl-L-lysine + [Fe-S] cluster scaffold protein carrying a [4Fe-4S]2+ cluster + 2 S-Adenosyl-L-methionine + 2 Reduced [2Fe-2S] ferredoxin + 8 H+ <=> Dihydrolipoylprotein + [Fe-S] cluster scaffold protein + 2 Hydrogen sulfide + 4 Fe2+ + 2 L-Methionine + 2 5'-Deoxyadenosine + 2 Oxidized [2Fe-2S] ferredoxin (R12424, EC 2.8.1.8). Catalysed by lipoyl synthase: TO66_27590.

Reaction sequence 15
1) L-Glutamate => gamma-L-Glutamyl-L-cysteine. ATP + L-Glutamate + L-Cysteine <=> ADP + Orthophosphate + gamma-L-Glutamyl-L-cysteine (R00894, EC 6.3.2.2). Catalysed by glutamate---cysteine ligase: TO66_01420.
2) gamma-L-Glutamyl-L-cysteine => Glutathione. ATP + gamma-L-Glutamyl-L-cysteine + Glycine <=> ADP + Orthophosphate + Glutathione (R00497, EC 6.3.2.3). Catalysed by glutathione synthase: TO66_29475.

Reaction sequence 16 (genes listed for only part of it)
1) Uroporphyrinogen III => Precorrin 2. Reaction R03194 (TO66_20090, TO66_09615, TO66_30280), as in step 6 of reaction sequence 5.
2) Precorrin 2 => Sirohydrochlorin. Reaction R03947 (TO66_20090), as in step 7 of reaction sequence 5.
3) Sirohydrochlorin => Cobalt-sirohydrochlorin. Reaction R05807. No gene is listed for this step.
4) Cobalt-sirohydrochlorin => Cobalt-factor III. Cobalt-sirohydrochlorin + S-Adenosyl-L-methionine <=> Cobalt-factor III + S-Adenosyl-L-homocysteine (R05808, EC 2.1.1.151). Catalysed by precorrin-2/cobalt-factor-2 C20-methyltransferase: TO66_03135.
5) Cobalt-factor III => Cobalt-precorrin 4. S-Adenosyl-L-methionine + Cobalt-factor III + Reduced acceptor <=> S-Adenosyl-L-homocysteine + Cobalt-precorrin 4 + Acceptor (R11580, EC 2.1.1.272). Catalysed by cobalt-precorrin 5A hydrolase / cobalt-factor III methyltransferase / precorrin-3B C17-methyltransferase: TO66_03140.
6) Cobalt-precorrin 4 => Cobalt-precorrin 5A. Cobalt-precorrin 4 + S-Adenosyl-L-methionine <=> Cobalt-precorrin 5A + S-Adenosyl-L-homocysteine (R05810, EC 2.1.1.271). Catalysed by precorrin-4/cobalt-precorrin-4 C11-methyltransferase: TO66_19270.
7) Cobalt-precorrin 5A => Cobalt-precorrin 5B. Cobalt-precorrin 5A + H2O <=> Cobalt-precorrin 5B + Acetaldehyde (R07772, EC 3.7.1.12). Catalysed by cobalt-precorrin 5A hydrolase: TO66_19265; cobalt-precorrin 5A hydrolase / cobalt-factor III methyltransferase / precorrin-3B C17-methyltransferase: TO66_03140.
8) Cobalt-precorrin 5B => Cobalt-precorrin 6. Cobalt-precorrin 5B + S-Adenosyl-L-methionine <=> Cobalt-precorrin 6 + S-Adenosyl-L-homocysteine (R07773, EC 2.1.1.195). Catalysed by cobalt-precorrin-5B (C1)-methyltransferase: TO66_03115.
9) Cobalt-precorrin 6 => Cobalt-dihydro-precorrin 6. Cobalt-precorrin 6 + NADH + H+ <=> Cobalt-dihydro-precorrin 6 + NAD+ (R05812, EC 1.3.1.106). Catalysed by precorrin-6A/cobalt-precorrin-6A reductase: TO66_03110.
10) Cobalt-dihydro-precorrin 6 => Cobalt-precorrin 7. Cobalt-dihydro-precorrin 6 + S-Adenosyl-L-methionine <=> Cobalt-precorrin 7 + S-Adenosyl-L-homocysteine + CO2 (R07774, EC 2.1.1.196). Catalysed by precorrin-6B C5,15-methyltransferase / cobalt-precorrin-6B C5,C15-methyltransferase: TO66_03120.
11) Cobalt-precorrin 7 => Cobalt-precorrin 8. Cobalt-precorrin 7 + S-Adenosyl-L-methionine <=> Cobalt-precorrin 8 + S-Adenosyl-L-homocysteine (R07775, EC 2.1.1.289). Catalysed by precorrin-6B C5,15-methyltransferase / cobalt-precorrin-6B C5,C15-methyltransferase: TO66_03120.
12) Cobalt-precorrin 8 <=> Cobyrinate (R05814, EC 5.4.99.60). Catalysed by precorrin-8X/cobalt-precorrin-8 methylmutase: TO66_03130.
13) Cobyrinate => Cob(II)yrinate a,c diamide. Cobyrinate + 2 L-Glutamine + 2 ATP + 2 H2O <=> Cob(II)yrinate a,c diamide + 2 L-Glutamate + 2 ADP + 2 Orthophosphate (R05815, EC 6.3.5.11). Catalysed by cobyrinic acid a,c-diamide synthase: TO66_23160.

Reaction sequence 17
1) Uroporphyrinogen III => Precorrin 2. Reaction R03194 (TO66_20090, TO66_09615, TO66_30280), as in step 6 of reaction sequence 5.
2) Precorrin 2 => Precorrin 3A. S-Adenosyl-L-methionine + Precorrin 2 <=> S-Adenosyl-L-homocysteine + Precorrin 3A + H+ (R03948, EC 2.1.1.130). Catalysed by precorrin-2/cobalt-factor-2 C20-methyltransferase: TO66_03135.
3) Precorrin 3A => Precorrin 3B. Precorrin 3A + Oxygen + NADH + H+ <=> Precorrin 3B + NAD+ + H2O (R05217, EC 1.14.13.83). Catalysed by precorrin-3B synthase: TO66_03125.
4) Precorrin 3B => Precorrin 4. S-Adenosyl-L-methionine + Precorrin 3B <=> S-Adenosyl-L-homocysteine + Precorrin 4 (R05180, EC 2.1.1.131). Catalysed by cobalt-precorrin 5A hydrolase / cobalt-factor III methyltransferase / precorrin-3B C17-methyltransferase: TO66_03140.
5) Precorrin 4 => Precorrin 5. S-Adenosyl-L-methionine + Precorrin 4 <=> S-Adenosyl-L-homocysteine + Precorrin 5 (R05181, EC 2.1.1.133). Catalysed by precorrin-4/cobalt-precorrin-4 C11-methyltransferase: TO66_19270.
6) Precorrin 5 => Precorrin 6X. Precorrin 6X + Acetate + S-Adenosyl-L-homocysteine <=> Precorrin 5 + S-Adenosyl-L-methionine + H2O (R05219, EC 2.1.1.152). Catalysed by precorrin-6A synthase: TO66_11290.
7) Precorrin 6X => Precorrin 6Y. Precorrin 6Y + NADP+ <=> Precorrin 6X + NADPH + H+ (R05150, EC 1.3.1.54). Catalysed by precorrin-6A/cobalt-precorrin-6A reductase: TO66_03110.
8) Precorrin 6Y => Precorrin 8X. 2 S-Adenosyl-L-methionine + Precorrin 6Y <=> 2 S-Adenosyl-L-homocysteine + Precorrin 8X + CO2 (R05149, EC 2.1.1.132). Catalysed by precorrin-6B C5,15-methyltransferase / cobalt-precorrin-6B C5,C15-methyltransferase: TO66_03120.
9) Precorrin 8X <=> Hydrogenobyrinate (R05177, EC 5.4.99.61). Catalysed by precorrin-8X/cobalt-precorrin-8 methylmutase: TO66_03130.
10) Hydrogenobyrinate => Hydrogenobyrinate a,c diamide. Hydrogenobyrinate + 2 L-Glutamine + 2 ATP + 2 H2O <=> Hydrogenobyrinate a,c diamide + 2 Orthophosphate + 2 L-Glutamate + 2 ADP (R05224, EC 6.3.5.9). Catalysed by cobyrinic acid a,c-diamide synthase: TO66_23160.
11) Hydrogenobyrinate a,c diamide => Cob(II)yrinate a,c diamide. Hydrogenobyrinate a,c diamide + Cobalt ion + ATP + H2O <=> Cob(II)yrinate a,c diamide + Orthophosphate + ADP + H+ (R05227, EC 6.6.1.2). Catalysed by cobaltochelatase CobN: TO66_19245.

Reaction sequence 18 (genes listed for only part of it)
1) Malonyl-[acyl-carrier protein] => Malonyl-[acp] methyl ester. S-Adenosyl-L-methionine + Malonyl-[acyl-carrier protein] <=> S-Adenosyl-L-homocysteine + Malonyl-[acp] methyl ester (R09543, EC 2.1.1.197). Catalysed by malonyl-CoA O-methyltransferase: TO66_28835.
2) Malonyl-[acp] methyl ester => 3-Ketoglutaryl-[acp] methyl ester. Malonyl-[acp] methyl ester + Malonyl-[acyl-carrier protein] <=> 3-Ketoglutaryl-[acp] methyl ester + CO2 + Acyl-carrier protein (R10115, EC 2.3.1.179, 2.3.1.41). Catalysed by 3-oxoacyl-[acyl-carrier-protein] synthase I: TO66_02260, TO66_08650; 3-oxoacyl-[acyl-carrier-protein] synthase II: TO66_02245, TO66_08975, TO66_11090, TO66_25915.
3) 3-Ketoglutaryl-[acp] methyl ester => 3-Hydroxyglutaryl-[acp] methyl ester. 3-Ketoglutaryl-[acp] methyl ester + NADPH + H+ <=> 3-Hydroxyglutaryl-[acp] methyl ester + NADP+ (R10116, EC 1.1.1.100). Catalysed by 3-oxoacyl-[acyl-carrier protein] reductase: TO66_01350, fabG (TO66_02250), fabG (TO66_03370), fabG (TO66_08965), TO66_09490, TO66_15685, TO66_16600, fabG (TO66_24790), TO66_25885.
4) 3-Hydroxyglutaryl-[acp] methyl ester => Enoylglutaryl-[acp] methyl ester. 3-Hydroxyglutaryl-[acp] methyl ester <=> Enoylglutaryl-[acp] methyl ester + H2O (R10117, EC 4.2.1.59). Catalysed by 3-hydroxyacyl-[acyl-carrier-protein] dehydratase: TO66_05950.
5) Enoylglutaryl-[acp] methyl ester => Glutaryl-[acp] methyl ester. Reaction R10118. No gene is listed for this step.
6) Glutaryl-[acp] methyl ester => 3-Ketopimeloyl-[acp] methyl ester. Glutaryl-[acp] methyl ester + Malonyl-[acyl-carrier protein] <=> 3-Ketopimeloyl-[acp] methyl ester + CO2 + Acyl-carrier protein (R10119, EC 2.3.1.179, 2.3.1.41). Catalysed by 3-oxoacyl-[acyl-carrier-protein] synthase I: TO66_02260, TO66_08650; 3-oxoacyl-[acyl-carrier-protein] synthase II: TO66_02245, TO66_08975, TO66_11090, TO66_25915.
7) 3-Ketopimeloyl-[acp] methyl ester => 3-Hydroxypimeloyl-[acp] methyl ester. 3-Ketopimeloyl-[acp] methyl ester + NADPH + H+ <=> 3-Hydroxypimeloyl-[acp] methyl ester + NADP+ (R10120, EC 1.1.1.100). Catalysed by 3-oxoacyl-[acyl-carrier protein] reductase: TO66_01350, fabG, TO66_09490, TO66_15685, TO66_16600, TO66_25885.
8) 3-Hydroxypimeloyl-[acp] methyl ester => Enoylpimeloyl-[acp] methyl ester. 3-Hydroxypimeloyl-[acp] methyl ester <=> Enoylpimeloyl-[acp] methyl ester + H2O (R10121, EC 4.2.1.59). Catalysed by 3-hydroxyacyl-[acyl-carrier-protein] dehydratase: TO66_05950.
9) Enoylpimeloyl-[acp] methyl ester => Pimeloyl-[acyl-carrier protein] methyl ester. Reaction R10122. No gene is listed for this step.
10) Pimeloyl-[acyl-carrier protein] methyl ester => Pimeloyl-[acyl-carrier protein]. Pimeloyl-[acyl-carrier protein] methyl ester + H2O <=> Pimeloyl-[acyl-carrier protein] + Methanol (R09725, EC 3.1.1.85). Catalysed by pimeloyl-[acyl-carrier protein] methyl ester esterase: TO66_28840.

Reaction sequence 19 (genes listed for only part of it)
1) Sulfur-carrier protein => Adenylyl-[sulfur-carrier protein]. Reaction R07459. No gene is listed for this step.
2) Adenylyl-[sulfur-carrier protein] => Thiocarboxy-[sulfur-carrier protein]. [Enzyme]-S-sulfanylcysteine + Adenylyl-[sulfur-carrier protein] + Reduced acceptor <=> AMP + Thiocarboxy-[sulfur-carrier protein] + [Enzyme]-cysteine + Acceptor (R07461, EC 2.8.1.4). Catalysed by tRNA uracil 4-sulfurtransferase: TO66_01890.
3) New starting compound: Glycine => Iminoglycine. Glycine + Oxygen <=> Iminoglycine + Hydrogen peroxide (R07463, EC 1.4.3.19). Catalysed by glycine oxidase: TO66_26995.
4) 1-Deoxy-D-xylulose 5-phosphate + Iminoglycine + Thiocarboxy-[sulfur-carrier protein] => 2-[(2R,5Z)-2-Carboxy-4-methylthiazol-5(2H)-ylidene]ethyl phosphate. 1-Deoxy-D-xylulose 5-phosphate + Iminoglycine + Thiocarboxy-[sulfur-carrier protein] <=> 2-[(2R,5Z)-2-Carboxy-4-methylthiazol-5(2H)-ylidene]ethyl phosphate + Sulfur-carrier protein + 2 H2O (R10247, EC 2.8.1.10). Catalysed by thiazole synthase: TO66_29585.
5) 2-[(2R,5Z)-2-Carboxy-4-methylthiazol-5(2H)-ylidene]ethyl phosphate => 2-(2-Carboxy-4-methylthiazol-5-yl)ethyl phosphate. Reaction R09977. No gene is listed for this step.
6) New starting compound: Aminoimidazole ribotide => 4-Amino-2-methyl-5-(phosphooxymethyl)pyrimidine. Aminoimidazole ribotide + S-Adenosyl-L-methionine <=> 4-Amino-2-methyl-5-(phosphooxymethyl)pyrimidine + 5'-Deoxyadenosine + L-Methionine + Formate + CO (R03472, EC 4.1.99.17). Catalysed by phosphomethylpyrimidine synthase: TO66_02575.
7) 4-Amino-2-methyl-5-(phosphooxymethyl)pyrimidine => 4-Amino-5-hydroxymethyl-2-methylpyrimidine diphosphate. ATP + 4-Amino-2-methyl-5-(phosphooxymethyl)pyrimidine <=> ADP + 4-Amino-5-hydroxymethyl-2-methylpyrimidine diphosphate (R04509, EC 2.7.4.7). Catalysed by hydroxymethylpyrimidine/phosphomethylpyrimidine kinase: TO66_27500.
8) 4-Amino-5-hydroxymethyl-2-methylpyrimidine diphosphate + 2-(2-Carboxy-4-methylthiazol-5-yl)ethyl phosphate => Thiamin monophosphate. 4-Amino-5-hydroxymethyl-2-methylpyrimidine diphosphate + 2-(2-Carboxy-4-methylthiazol-5-yl)ethyl phosphate <=> Thiamin monophosphate + Diphosphate + CO2 (R10712, EC 2.5.1.3). Catalysed by thiamine-phosphate pyrophosphorylase: TO66_27505.
9) Thiamin monophosphate => Thiamin diphosphate. ATP + Thiamin monophosphate <=> ADP + Thiamin diphosphate (R00617, EC 2.7.4.16). Catalysed by thiamine-monophosphate kinase: TO66_27860.

Reaction sequence 20
1) L-Glutamine => Carbamoyl phosphate. 2 ATP + L-Glutamine + HCO3- + H2O <=> 2 ADP + Orthophosphate + L-Glutamate + Carbamoyl phosphate (R00575, EC 6.3.5.5). Catalysed by carbamoyl-phosphate synthase large subunit: carB (TO66_04200); carbamoyl-phosphate synthase small subunit: TO66_04195.
2) Carbamoyl phosphate => N-Carbamoyl-L-aspartate. Carbamoyl phosphate + L-Aspartate <=> Orthophosphate + N-Carbamoyl-L-aspartate (R01397, EC 2.1.3.2). Catalysed by aspartate carbamoyltransferase catalytic subunit: pyrB (TO66_29500).
3) N-Carbamoyl-L-aspartate => (S)-Dihydroorotate. (S)-Dihydroorotate + H2O <=> N-Carbamoyl-L-aspartate (R01993, EC 3.5.2.3). Catalysed by dihydroorotase: TO66_24855, TO66_29505, TO66_31380.
4) (S)-Dihydroorotate => Orotate. (S)-Dihydroorotate + Quinone <=> Orotate + Hydroquinone (R01868, EC 1.3.5.2). Catalysed by dihydroorotate dehydrogenase: TO66_09650.
5) Orotate + 5-Phospho-alpha-D-ribose 1-diphosphate => Orotidine 5'-phosphate. Orotidine 5'-phosphate + Diphosphate <=> Orotate + 5-Phospho-alpha-D-ribose 1-diphosphate (R01870, EC 2.4.2.10). Catalysed by orotate phosphoribosyltransferase: pyrE (TO66_30840).
6) Orotidine 5'-phosphate => UMP. Orotidine 5'-phosphate <=> UMP + CO2 (R00965, EC 4.1.1.23). Catalysed by orotidine-5'-phosphate decarboxylase: TO66_08735.

Reaction sequence 21 (genes listed for only part of it)
1) L-Tryptophan => L-Formylkynurenine. L-Tryptophan + Oxygen <=> L-Formylkynurenine (R00678, EC 1.13.11.11). Catalysed by tryptophan 2,3-dioxygenase: TO66_03625.
2) L-Formylkynurenine => L-Kynurenine. L-Formylkynurenine + H2O <=> Formate + L-Kynurenine (R01959, EC 3.5.1.9). Catalysed by arylformamidase: TO66_03620.
3) L-Kynurenine => 3-Hydroxy-L-kynurenine. Reaction R01960. No gene is listed for this step.
4) 3-Hydroxy-L-kynurenine => 3-Hydroxyanthranilate. 3-Hydroxy-L-kynurenine + H2O <=> 3-Hydroxyanthranilate + L-Alanine (R02668, EC 3.7.1.3). Catalysed by kynureninase: TO66_03660.
5) 3-Hydroxyanthranilate => 2-Amino-3-carboxymuconate semialdehyde. Reaction R02665. No gene is listed for this step.
6) 2-Amino-3-carboxymuconate semialdehyde => Quinolinate. Quinolinate + H2O <=> 2-Amino-3-carboxymuconate semialdehyde (R04293). Non-enzymatic.
7) Quinolinate => Nicotinate D-ribonucleotide. Reaction R03348 (TO66_04335), as in step 3 of reaction sequence 9.
8) Nicotinate D-ribonucleotide => Deamino-NAD+. Reaction R03005 (TO66_12045, TO66_27640), as in step 4 of reaction sequence 9.
9) Deamino-NAD+ => NAD+. Reaction R00189 (nadE), as in step 5 of reaction sequence 9.

Reaction sequence 22 (genes listed for only part of it)
1) L-Valine <=> 3-Methyl-2-oxobutanoic acid. L-Valine + 2-Oxoglutarate <=> 3-Methyl-2-oxobutanoic acid + L-Glutamate (R01214, EC 2.6.1.42). Catalysed by branched-chain amino acid aminotransferase: TO66_12320.
2) 3-Methyl-2-oxobutanoic acid => 2-Dehydropantoate. 5,10-Methylenetetrahydrofolate + 3-Methyl-2-oxobutanoic acid + H2O <=> Tetrahydrofolate + 2-Dehydropantoate (R01226, EC 2.1.2.11). Catalysed by 3-methyl-2-oxobutanoate hydroxymethyltransferase: TO66_26525, panB (TO66_26770).
3) 2-Dehydropantoate => (R)-Pantoate. (R)-Pantoate + NADP+ <=> 2-Dehydropantoate + NADPH + H+ (R02472, EC 1.1.1.169). Catalysed by 2-dehydropantoate 2-reductase: TO66_13020, TO66_22370, TO66_24430.
4) New starting compound: L-Aspartate => beta-Alanine. Reaction R00489. No gene is listed for this step.
5) (R)-Pantoate + beta-Alanine => Pantothenate. ATP + (R)-Pantoate + beta-Alanine <=> AMP + Diphosphate + Pantothenate (R02473, EC 6.3.2.1). Catalysed by pantoate--beta-alanine ligase: TO66_26775.

Reaction sequence 23 (genes listed for only part of it)
1) Tetrahydrofolate => 5,10-Methylenetetrahydrofolate. 5,10-Methylenetetrahydrofolate + Glycine + H2O <=> Tetrahydrofolate + L-Serine (R00945, EC 2.1.2.1). Catalysed by glycine hydroxymethyltransferase: glyA (TO66_27175), glyA (TO66_29005).
2) 5,10-Methylenetetrahydrofolate <=> 5,10-Methenyltetrahydrofolate. 5,10-Methylenetetrahydrofolate + NADP+ <=> 5,10-Methenyltetrahydrofolate + NADPH (R01220, EC 1.5.1.5). Catalysed by methylenetetrahydrofolate dehydrogenase (NADP+) / methenyltetrahydrofolate cyclohydrolase: TO66_20640.
3) 5,10-Methenyltetrahydrofolate <=> 10-Formyltetrahydrofolate. 5,10-Methenyltetrahydrofolate + H2O <=> 10-Formyltetrahydrofolate + H+ (R01655, EC 3.5.4.9). Catalysed by methylenetetrahydrofolate dehydrogenase (NADP+) / methenyltetrahydrofolate cyclohydrolase: TO66_20640.
4) 10-Formyltetrahydrofolate => Tetrahydrofolate. Reaction R00943. No gene is listed for this step.

Further reactions
1,4-Dihydroxy-2-naphthoyl-CoA => 1,4-Dihydroxy-2-naphthoate. 1,4-Dihydroxy-2-naphthoyl-CoA + H2O <=> 1,4-Dihydroxy-2-naphthoate + CoA (R07262, EC 3.1.2.28). Catalysed by 1,4-dihydroxy-2-naphthoyl-CoA hydrolase: TO66_08695.
Demethylmenaquinol => Menaquinol. Demethylmenaquinol + S-Adenosyl-L-methionine <=> Menaquinol + S-Adenosyl-L-homocysteine (R09736, EC 2.1.1.163). Catalysed by demethylmenaquinone methyltransferase / 2-methoxy-6-polyprenyl-1,4-benzoquinol methylase: ubiE.
Coproporphyrin III => Fe-coproporphyrin III. Fe-coproporphyrin III + 2 H+ <=> Coproporphyrin III + Fe2+ (R11329, EC 4.99.1.9). Catalysed by protoporphyrin/coproporphyrin ferrochelatase: TO66_26090.
D-Glucose 1-phosphate => UDP-glucose. UTP + D-Glucose 1-phosphate <=> Diphosphate + UDP-glucose (R00289, EC 2.7.7.9). Catalysed by UTP--glucose-1-phosphate uridylyltransferase: TO66_17600.
UDP-glucose => UDP-glucuronate. UDP-glucose + H2O + 2 NAD+ <=> UDP-glucuronate + 2 NADH + 2 H+ (R00286, EC 1.1.1.22). Catalysed by UDPglucose 6-dehydrogenase: TO66_15045.
3-Aminopropanal => beta-Alanine. 3-Aminopropanal + NAD+ + H2O <=> beta-Alanine + NADH + H+ (R00904, EC 1.2.1.3). Catalysed by aldehyde dehydrogenase (NAD+): TO66_13025, TO66_13295, TO66_15675.
8-Amino-7-(carboxyamino)nonanoate => Dethiobiotin. 8-Amino-7-(carboxyamino)nonanoate + ATP <=> Dethiobiotin + ADP + Orthophosphate (R12934, EC 6.3.3.3). Catalysed by dethiobiotin synthetase: TO66_28830.
Chorismate => 4-Amino-4-deoxychorismate. Chorismate + L-Glutamine <=> 4-Amino-4-deoxychorismate + L-Glutamate (R01716, EC 2.6.1.85). Catalysed by para-aminobenzoate synthetase component I: pabB (TO66_09520).
4-Amino-4-deoxychorismate => 4-Aminobenzoate. 4-Amino-4-deoxychorismate <=> 4-Aminobenzoate + Pyruvate (R05553, EC 4.1.3.38). Catalysed by 4-amino-4-deoxychorismate lyase: TO66_08980.
Phylloquinone => Phylloquinol. Phylloquinone + NADH + H+ <=> Phylloquinol + NAD+ (R03816, EC 1.6.5.2). Catalysed by NAD(P)H dehydrogenase (quinone): TO66_03675, TO66_11980, TO66_13300, TO66_17750, TO66_18280; NAD(P)H dehydrogenase (quinone): TO66_18305, TO66_18555, TO66_23290.
Heme => Heme O. Heme + H2O + trans,trans-Farnesyl diphosphate <=> Heme O + Diphosphate (R07411, EC 2.5.1.141). Catalysed by heme o synthase: TO66_00335, TO66_25575.
Heme O => Heme A. Heme O + H2O + 2 Acceptor <=> Heme A + 2 Reduced acceptor (R07412, EC 1.17.99.9). Catalysed by heme a synthase: TO66_00330.
GTP => 7,8-Dihydroneopterin 3'-triphosphate. GTP + H2O <=> 7,8-Dihydroneopterin 3'-triphosphate + Formate (R00424, EC 3.5.4.16). Catalysed by GTP cyclohydrolase IA: TO66_04860, TO66_22805; GTP cyclohydrolase IB: TO66_31350.
7,8-Dihydroneopterin 3'-triphosphate => 6-Pyruvoyltetrahydropterin. 7,8-Dihydroneopterin 3'-triphosphate <=> 6-Pyruvoyltetrahydropterin + Triphosphate (R04286, EC 4.2.3.12). Catalysed by 6-pyruvoyltetrahydropterin/6-carboxytetrahydropterin synthase: TO66_20765.
4-Methyl-5-(2-phosphooxyethyl)thiazole + 4-Amino-5-hydroxymethyl-2-methylpyrimidine diphosphate => Thiamin monophosphate. 4-Amino-5-hydroxymethyl-2-methylpyrimidine diphosphate + 4-Methyl-5-(2-phosphooxyethyl)thiazole <=> Diphosphate + Thiamin monophosphate (R03223, EC 2.5.1.3). Catalysed by thiamine-phosphate pyrophosphorylase: TO66_27505.
Menaquinone => Menaquinol. Menaquinone + H+ + NADH <=> Menaquinol + NAD+ (R02964, EC 1.6.5.2). Catalysed by NAD(P)H dehydrogenase (quinone): TO66_03675, TO66_11980, TO66_13300, TO66_17750, TO66_18280; NAD(P)H dehydrogenase (quinone): TO66_18305, TO66_18555, TO66_23290.
NAD+ => NADP+. ATP + NAD+ <=> ADP + NADP+ (R00104, EC 2.7.1.23). Catalysed by NAD+ kinase: ppnK (TO66_13805).
Dihydrofolate <=> Folate. Dihydrofolate + NAD+ <=> Folate + NADH + H+ (R02235, EC 1.5.1.3). Catalysed by dihydrofolate reductase: TO66_29725.
Folate => Tetrahydrofolate. Tetrahydrofolate + 2 NAD+ <=> Folate + 2 NADH + 2 H+ (R00937, EC 1.5.1.3). Catalysed by dihydrofolate reductase: TO66_29725.
Tetrahydrofolate <=> THF-L-glutamate. ATP + Tetrahydrofolate + L-Glutamate <=> ADP + Orthophosphate + THF-L-glutamate (R00942, EC 6.3.2.17). Catalysed by dihydrofolate synthase / folylpolyglutamate synthase: TO66_10550.
Folate => Tetrahydrofolate. Tetrahydrofolate + 2 NADP+ <=> Folate + 2 NADPH + 2 H+ (R00940, EC 1.5.1.3). Catalysed by dihydrofolate reductase: TO66_29725.
Dihydrofolate <=> Folate. Dihydrofolate + NADP+ <=> Folate + NADPH + H+ (R02236, EC 1.5.1.3). Catalysed by dihydrofolate reductase: TO66_29725.
UDP-glucuronate <=> UDP-D-galacturonate (R01385, EC 5.1.3.6). Catalysed by UDP-glucuronate 4-epimerase: TO66_14900.
4-Amino-5-hydroxymethyl-2-methylpyrimidine => 4-Amino-2-methyl-5-(phosphooxymethyl)pyrimidine. ATP + 4-Amino-5-hydroxymethyl-2-methylpyrimidine <=> ADP + 4-Amino-2-methyl-5-(phosphooxymethyl)pyrimidine (R03471, EC 2.7.1.49). Catalysed by hydroxymethylpyrimidine/phosphomethylpyrimidine kinase: TO66_27500.
Enzyme N6-(dihydrolipoyl)lysine <=> Enzyme N6-(lipoyl)lysine. Enzyme N6-(dihydrolipoyl)lysine + NAD+ <=> Enzyme N6-(lipoyl)lysine + NADH + H+ (R07618, EC 1.8.1.4). Catalysed by dihydrolipoyl dehydrogenase: TO66_08560, TO66_12325, TO66_31455.
Pyridoxal <=> Pyridoxal phosphate. ATP + Pyridoxal <=> ADP + Pyridoxal phosphate (R00174, EC 2.7.1.35). Catalysed by pyridoxine kinase: TO66_31310.
L-Methionine => S-Adenosyl-L-methionine. Orthophosphate + Diphosphate + S-Adenosyl-L-methionine <=> ATP + L-Methionine + H2O (R00177, EC 2.5.1.6). Catalysed by S-adenosylmethionine synthetase: TO66_29275.
Nicotinamide => Nicotinate. Nicotinamide + H2O <=> Nicotinate + Ammonia (R01268, EC 3.5.1.19). Catalysed by nicotinamidase/pyrazinamidase: TO66_12050.
Nicotinate => Nicotinate D-ribonucleotide. Nicotinate D-ribonucleotide + Diphosphate + ADP + Orthophosphate <=> Nicotinate + 5-Phospho-alpha-D-ribose 1-diphosphate + ATP + H2O + H+ (R01724, EC 6.3.4.21). Catalysed by nicotinate phosphoribosyltransferase: TO66_02845, TO66_12055.
Cob(I)alamin => Cobamide coenzyme. ATP + Cob(I)alamin <=> Triphosphate + Cobamide coenzyme (R01492, EC 2.5.1.17). Catalysed by cob(I)alamin adenosyltransferase: TO66_24440; cob(I)alamin adenosyltransferase: TO66_23165.
Pyridoxine <=> Pyridoxine phosphate. ATP + Pyridoxine <=> ADP + Pyridoxine phosphate (R01909, EC 2.7.1.35). Catalysed by pyridoxine kinase: TO66_31310.
3-(4-Hydroxyphenyl)pyruvate => Homogentisate. 3-(4-Hydroxyphenyl)pyruvate + Oxygen <=> Homogentisate + CO2 (R02521, EC 1.13.11.27). Catalysed by 4-hydroxyphenylpyruvate dioxygenase: TO66_17470.
L-Cysteine => [Enzyme]-S-sulfanylcysteine. [Enzyme]-cysteine + L-Cysteine <=> [Enzyme]-S-sulfanylcysteine + L-Alanine (R07460, EC 2.8.1.7). Catalysed by cysteine desulfurase: TO66_21865, TO66_25325.
Reduced FMN => Dimethylbenzimidazole. Reduced FMN + Oxygen <=> Dimethylbenzimidazole + D-Erythrose 4-phosphate + H2O (R09083, EC 1.13.11.79). Catalysed by 5,6-dimethylbenzimidazole synthase: TO66_23155.
7,8-Dihydrobiopterin => Tetrahydrobiopterin. Tetrahydrobiopterin + NADP+ <=> 7,8-Dihydrobiopterin + NADPH + H+ (R11765, EC 1.5.1.3). Catalysed by dihydrofolate reductase: TO66_29725.
THF-polyglutamate <=> THF-polyglutamate. ATP + THF-polyglutamate(n) + L-Glutamate <=> ADP + Orthophosphate + THF-polyglutamate(n+1) (R04241, EC 6.3.2.17). Catalysed by dihydrofolate synthase / folylpolyglutamate synthase: TO66_10550.

The pathway described above: Biosynthesis of cofactors - Pseudomonas sp. MRSN12121
KEGG pathway psem01240

Modules complete in this genome
Riboflavin biosynthesis, plants and bacteria, GTP => riboflavin/FMN/FAD (M00125)
Tetrahydrofolate biosynthesis, GTP => THF (M00126)
Adenine ribonucleotide biosynthesis, IMP => ADP,ATP (M00049)
Pyrimidine ribonucleotide biosynthesis, UMP => UDP/UTP,CDP/CTP (M00052)
NAD biosynthesis, aspartate => quinolinate => NAD (M00115)
Ubiquinone biosynthesis, prokaryotes, chorismate (+ polyprenyl-PP) => ubiquinol (M00117)
Glutathione biosynthesis, glutamate => glutathione (M00118)
Coenzyme A biosynthesis, pantothenate => CoA (M00120)
Heme biosynthesis, plants and bacteria, glutamate => heme (M00121)
Cobalamin biosynthesis, cobyrinate a,c-diamide => cobalamin (M00122)
Biotin biosynthesis, pimeloyl-ACP/CoA => biotin (M00123)
Pyridoxal phosphate biosynthesis, erythrose-4P => pyridoxal-P (M00124)
Siroheme biosynthesis, glutamyl-tRNA => siroheme (M00846)
Lipoic acid biosynthesis, plants and bacteria, octanoyl-ACP => dihydrolipoyl-E2/H (M00881)
Molybdenum cofactor biosynthesis, GTP => molybdenum cofactor (M00880)
